AGORA2 Streptococcus agalactiae FSL S3 654: Pyrimidine synthesis
Organism: Streptococcus agalactiae FSL S3 654
22 reactions and 20 genes.

reaction | equation | compartment | EC | gene rule | PMID
Carbamoyl-Phosphate Synthase (Glutamine-Hydrolysing) | 2 ATP + L-glutamine + H2O + Bicarbonate → 2 ADP + Carbamoyl phosphate + L-glutamate + 2 H+ + phosphate | cytosol | 6.3.5.5 | 1154773.3.1622_4.peg or 1154773.3.1623_1.peg or 1154773.3.208_4.peg or 1154773.3.209_1.peg | -
aspartate carbamoyltransferase | L-aspartate + Carbamoyl phosphate → N-Carbamoyl-L-aspartate + H+ + phosphate | cytosol | 2.1.3.2 | 1154773.3.207_5.peg | -
Dihydroorotase | (S)-dihydroorotate + H2O ⇌ N-Carbamoyl-L-aspartate + H+ | cytosol | 3.5.2.3 | 1154773.3.206_6.peg or 1154773.3.592_6.peg | -
CTP Synthase (Glutamine) | ATP + L-glutamine + H2O + UTP → ADP + CTP + L-glutamate + 2 H+ + phosphate | cytosol | 6.3.4.2 | 1154773.3.1790_19.peg | -
Fumarate dependent DHORD | (S)-dihydroorotate + Fumarate → Orotate + Succinate | cytosol | 1.3.98.1 | 1154773.3.783_9.peg | -
Orotidine-5-phosphate pyrophosphate phosphoribosyltransferase | Orotate + 5-Phospho-alpha-D-ribose 1-diphosphate → Orotidine 5-phosphate + Diphosphate | cytosol | 2.4.2.10 | 1154773.3.205_13.peg | -
Orotidine-5-Phosphate Decarboxylase | H+ + Orotidine 5-phosphate → CO2 + UMP | cytosol | 4.1.1.23 | 1154773.3.204_14.peg | -
Uridine Kinase (ATP:Uridine) | ATP + Uridine → ADP + H+ + UMP | cytosol | 2.7.1.213, 2.7.1.48 | SAG0009_RS0109300 or udk | -
cytidine kinase (dCTP:Cytidine) | Cytidine + dCTP → CMP + dCDP + H+ | cytosol | 2.7.1.48 | SAG0009_RS0109300 | -
cytidine kinase (dUTP:Cytidine) | Cytidine + dUTP → CMP + dUDP + H+ | cytosol | 2.7.1.48 | SAG0009_RS0109300 | -
cytidine kinase (dATP:Cytidine) | Cytidine + dATP → CMP + dADP + H+ | cytosol | 2.7.1.48 | SAG0009_RS0109300 | -
cytidine kinase (dGTP:Cytidine) | Cytidine + dGTP → CMP + dGDP + H+ | cytosol | 2.7.1.48 | SAG0009_RS0109300 | -
cytidine kinase (dTTP:Cytidine) | Cytidine + dTTP → CMP + dTDP + H+ | cytosol | 2.7.1.48 | SAG0009_RS0109300 | -
uridine kinase (GTP:Uridine) | GTP + Uridine → GDP + H+ + UMP | cytosol | 2.7.1.48 | SAG0009_RS0109300 or udk | -
uridine kinase (ITP:Uridine) | ITP(3-) + Uridine → H+ + IDP(3-) + UMP | cytosol | 2.7.1.48 | SAG0009_RS0109300 or udk | -
uridine kinase (UTP:Uridine) | Uridine + UTP → H+ + UDP + UMP | cytosol | 2.7.1.48 | SAG0009_RS0109300 | -
uridine kinase (dCTP:Uridine) | dCTP + Uridine → dCDP + H+ + UMP | cytosol | 2.7.1.48 | SAG0009_RS0109300 | -
uridine kinase (dUTP:Uridine) | dUTP + Uridine → dUDP + H+ + UMP | cytosol | 2.7.1.48 | SAG0009_RS0109300 | -
uridine kinase (dATP:Uridine) | dATP + Uridine → dADP + H+ + UMP | cytosol | 2.7.1.48 | SAG0009_RS0109300 | -
uridine kinase (dGTP:Uridine) | dGTP + Uridine → dGDP + H+ + UMP | cytosol | 2.7.1.48 | SAG0009_RS0109300 | -
uridine kinase (dTTP:Uridine) | dTTP + Uridine → dTDP + H+ + UMP | cytosol | 2.7.1.48 | SAG0009_RS0109300 | -
yUMP synthetase | alpha-D-Ribose 5-phosphate + uracil ⇌ H2O + Pseudouridine 5-phosphate | cytosol | 4.2.1.70 | (SAG0009_RS0103275 and SAG0009_RS0109445) or (unknown gene and SAG0009_RS0108440 and unknown gene and (SAG0009_RS0105395 or WP_001222207.1) and (SAG0009_RS0109180 or SAG0009_RS0111190) and unknown gene) | -